Lactobacillus taiwanensis strain 609r (Tjmoutinho/Lactobacillus): Atrazine degradation
Organism: Lactobacillus taiwanensis
4 reactions and 3 genes.
The model file names no subsystems; reactions are grouped by the subsystem or pathway that their identifiers have in BiGG, VMH, KEGG or MetaCyc, so a group may be only a fragment of its pathway.

1. rxn04779, EC 3.5.4.-
   H2O + H+ + Cyromazine <=> NH3 + N-Cyclopropylammeline  (cytosol)
   Genes: 508451_._4_._peg_._1255

2. rxn04780, EC 3.5.4.-
   H2O + H+ + N-Cyclopropylammeline <=> NH3 + N-Cyclopropylammelide  (cytosol)
   Genes: 508451_._4_._peg_._1255

3. rxn04781, EC 3.5.4.-
   H2O + H+ + N-Cyclopropylammelide <=> Cyanuric acid + Cyclopropylamine  (cytosol)
   Genes: 508451_._4_._peg_._1255

4. biuret amidohydrolase, EC 3.5.1.84
   H2O + Biuret <=> NH3 + Allophanate  (cytosol)
   Genes: 508451_._4_._peg_._1717 or 508451_._4_._peg_._2181